AGORA2 Escherichia coli TW06591: Thiamine metabolism
Organism: Escherichia coli TW06591
14 reactions and 14 genes.

reaction | equation | compartment | EC | gene rule | PMID
4-amino-5-hydroxymethyl-2-methylpyrimidine synthetase | 5-amino-1-(5-phospho-D-ribosyl)imidazole + Water → 4-Amino-5-hydroxymethyl-2-methylpyrimidine + glycolaldehyde + 0.5 O2 + hydrogenphosphate | cytosol | - | ECTW06591_RS03475 | -
hydroxymethylpyrimidine kinase (ATP) | 4-Amino-5-hydroxymethyl-2-methylpyrimidine + ATP → 4-Amino-2-methyl-5-phosphomethylpyrimidine + ADP + proton | cytosol | 2.7.1.49 | ECTW06591_RS13065 | -
phosphomethylpyrimidine kinase | 4-Amino-2-methyl-5-phosphomethylpyrimidine + ATP → 2-Methyl-4-amino-5-hydroxymethylpyrimidine diphosphate + ADP | cytosol | 2.7.4.7 | 1005515.3.2660_18.peg | -
thiamine-phosphate diphosphorylase | 2-Methyl-4-amino-5-hydroxymethylpyrimidine diphosphate + 4-Methyl-5-(2-phosphoethyl)-thiazole + proton → Diphosphate + Thiamin monophosphate | cytosol | 2.5.1.3 | ECTW06591_RS03480 | -
Thiamin Phosphatase | Water + Thiamin monophosphate → hydrogenphosphate + Thiamin | cytosol | 3.1.3.1, 3.1.3.100, 3.1.3.2 | - | -
thiamine kinase | ATP + Thiamin → ADP + proton + Thiamin monophosphate | cytosol | 2.7.1.89 | ECTW06591_RS19690 | -
thiamine-phosphate kinase | ATP + Thiamin monophosphate → ADP + Thiamine diphosphate | cytosol | 2.7.4.16 | ECTW06591_RS24100 | -
Thiamine-phosphate diphosphorylase | 2-Methyl-4-amino-5-hydroxymethylpyrimidine diphosphate + 4-Methyl-5-[2-(phosphonooxy)ethyl]-1,3-thiazole-2-carboxylate + 2 proton ⇌ Carbon dioxide + Diphosphate + Thiamin monophosphate | cytosol | - | 1005515.3.4725_5.peg | -
4-amino-2-methyl-5-phosphomethylpyrimidine synthetase | 5-amino-1-(5-phospho-D-ribosyl)imidazole + Water + Nicotinamide adenine dinucleotide → 4-Amino-2-methyl-5-phosphomethylpyrimidine + 2 Formate + 3 proton + Nicotinamide adenine dinucleotide - reduced | cytosol | - | - | -
4-amino-2-methyl-5-phosphomethylpyrimidine synthetase | 5-amino-1-(5-phospho-D-ribosyl)imidazole + S-Adenosyl-L-methionine → 4-Amino-2-methyl-5-phosphomethylpyrimidine + carbon monoxide + 5-Deoxyadenosine + Formate + 2 proton + L-methionine | cytosol | - | 1005515.3.4726_16.peg | -
hydroxyethylthiazole kinase | 4-Methyl-5-(2-hydroxyethyl)-thiazole + ATP → 4-Methyl-5-(2-phosphoethyl)-thiazole + ADP + proton | cytosol | 2.7.1.50 | ECTW06591_RS13060 | -
tRNA uracil 4-sulfurtransferase | Adenylyl-[ThiS protein] + S-sulfanylcysteine-[IscS protein] + Nicotinamide adenine dinucleotide phosphate - reduced ⇌ AMP + HS-[IscS protein] + Nicotinamide adenine dinucleotide phosphate + Thiocarboxy-[ThiS protein] | cytosol | - | 1005515.3.239_21.peg | -
Thiazole synthase | 1-deoxy-D-xylulose 5-phosphate + Iminoglycine + Thiocarboxy-[ThiS protein] ⇌ 2-[(2R,5Z)-2-Carboxy-4-methylthiazol-5(2H)-ylidene]ethyl phosphate + 2 Water + proton + [ThiS protein] | cytosol | - | 1005515.3.4722.peg | -
thiazole phosphate synthesis | ATP + L-cysteine + 1-deoxy-D-xylulose 5-phosphate + L-tyrosine → 4-Hydroxy-benzyl alcohol + 4-Methyl-5-(2-phosphoethyl)-thiazole + L-alanine + AMP + Carbon dioxide + Water + proton + Diphosphate | cytosol | - | unknown gene and ECTW06591_RS03495 and unknown gene and ECTW06591_RS03485 and unknown gene and ECTW06591_RS03490 | -

Genes: ECTW06591_RS03475, 1005515.3.4726_16.peg, 1005515.3.4722.peg, ECTW06591_RS13060, ECTW06591_RS13065, 1005515.3.2660_18.peg, 1005515.3.239_21.peg, ECTW06591_RS03495, ECTW06591_RS03485, ECTW06591_RS03490, ECTW06591_RS19690, ECTW06591_RS24100, ECTW06591_RS03480, 1005515.3.4725_5.peg